Lipoic acid metabolism in Homo sapiens
Subsystem of backUp (SysBioChalmers/LiverCellMetabolismSimulation), a genome-scale metabolic model of Homo sapiens. It holds 8 reactions and 4 genes.

reaction | equation | compartment | EC | gene rule | PMID
HMR_6397: Dihydrolipoyl Dehydrogenase | 2 H+ + lipoic acid + NADH <=> dihydrolipoamide + NAD+ | cytosol | 1.8.1.4 | DLD | -
HMR_6398 | ATP + lipoic acid => lipoyl-AMP + PPi | cytosol | 2.7.7.63 | LIPT1 | -
HMR_6399 | apoA1 + lipoyl-AMP => [protein]-N6-(lipoyl)lysine + AMP | cytosol | 2.7.7.63 | LIPT1 | -
HMR_6404 | [protein]-N6-(lipoyl)lysine + H+ + NADH <=> [protein]-N6-(dihydrolipoyl)lysine + NAD+ | cytosol | 1.8.1.4 | DLD | -
HMR_6400 | 2 H+ + octanoyl-[ACP] + 2 PAPS + 2 SAM => 2 5-deoxyadenosine + lipoyl-[ACP] + 2 methionine + 2 PAP | cytosol | 2.8.1.8, 2.3.1.181 | LIAS or LIPT2 | -
HMR_6401 | apoA1 + lipoyl-[ACP] => [ACP] + [protein]-N6-(lipoyl)lysine | cytosol | 2.3.1.181 | LIPT2 | -
HMR_6402 | apoA1 + octanoyl-[ACP] => [ACP] + [protein]-N6-(octanoyl)lysine | cytosol | 2.3.1.181 | LIPT2 | -
HMR_6403 | [protein]-N6-(octanoyl)lysine + 2 H+ + 2 PAPS + 2 SAM => [protein]-N6-(lipoyl)lysine + 2 5-deoxyadenosine + 2 methionine + 2 PAP | cytosol | 2.8.1.8 | LIAS | -

Genes: DLD, LIPT1, LIAS, LIPT2